A KEGG organism pathway
Organism: Shewanella baltica OS678 (Prokaryotes > Bacteria > other Gammaproteobacteria > Shewanella)
Derived from the reference map by orthology, which does not show that the pathway is active here.

Interactions and regulation (reference wiring, genes placed by orthology):
C18G peptide activates Sbal678_4377 [phoQ]/Sbal678_2618 [phoQ].
Sbal678_4377 [phoQ]/Sbal678_2618 [phoQ] activates Sbal678_4376 [phoP]/Sbal678_2617 [phoP].
Sbal678_1678 [sapA] binds Sbal678_1677 [sapB].
Sbal678_0267 [cpxA] activates Sbal678_0268 [cpxR]/Sbal678_2416 [cpxR].
Sbal678_0268 [cpxR]/Sbal678_2416 [cpxR] induces expression of Sbal678_3926 [amiABC], Sbal678_2759 [dsbA]/Sbal678_4187 [dsbA] and Sbal678_1386 [PPIA]/Sbal678_3748 [PPIA].
Sbal678_1675 [sapD] binds Sbal678_1677 [sapB].
Sbal678_1674 [sapF] binds Sbal678_1676 [sapC].
Sbal678_4419 [acrA] group (Sbal678_4419 [acrA], Sbal678_2668 [acrA], Sbal678_3320 [acrA], Sbal678_2637 [acrA], Sbal678_4457 [acrA]) binds Sbal678_4418 [acrB]/Sbal678_2667 [acrB]/Sbal678_0671 [acrB].
The complex of Sbal678_4419 [acrA] group + Sbal678_4418 [acrB]/Sbal678_2667 [acrB]/Sbal678_0671 [acrB] binds Sbal678_0836 [tolC].
Sbal678_1529 [lpxA] activates KDO2-lipid A.

Genes:
Sbal678_4377: integral membrane sensor signal transduction histidine kinase [K07637; EC 2.7.13.3]
Sbal678_2618: integral membrane sensor signal transduction histidine kinase [K07637; EC 2.7.13.3]
Sbal678_4376: two component transcriptional regulator, winged helix family [K07660]
Sbal678_2617: two component transcriptional regulator, winged helix family [K07660]
Sbal678_2371: protein of unknown function DUF1705 [K03760; EC 2.7.8.43]
Sbal678_1678: extracellular solute-binding protein family 5 [K19226]
Sbal678_1677: binding-protein-dependent transport systems inner membrane component [K19227]
Sbal678_1676: binding-protein-dependent transport systems inner membrane component [K19228]
Sbal678_1675: oligopeptide/dipeptide ABC transporter, ATPase subunit [K19229]
Sbal678_1674: ABC transporter related protein [K19230]
Sbal678_0267: integral membrane sensor signal transduction histidine kinase [K07640; EC 2.7.13.3]
Sbal678_0268: two component transcriptional regulator, winged helix family [K07662]
Sbal678_2416: two component transcriptional regulator, winged helix family [K07662]
Sbal678_3926: cell wall hydrolase/autolysin [K01448; EC 3.5.1.28]
Sbal678_2759: DSBA oxidoreductase [K03673; EC 1.8.4.15]
Sbal678_4187: DSBA oxidoreductase [K03673; EC 1.8.4.15]
Sbal678_1386: peptidyl-prolyl cis-trans isomerase cyclophilin type [K03767; EC 5.2.1.8]
Sbal678_3748: peptidyl-prolyl cis-trans isomerase cyclophilin type [K03767; EC 5.2.1.8]
Sbal678_4419: efflux transporter, RND family, MFP subunit [K03585]
Sbal678_2668: efflux transporter, RND family, MFP subunit [K03585]
Sbal678_3320: efflux transporter, RND family, MFP subunit [K03585]
Sbal678_2637: efflux transporter, RND family, MFP subunit [K03585]
Sbal678_4457: efflux transporter, RND family, MFP subunit [K03585]
Sbal678_4418: transporter, hydrophobe/amphiphile efflux-1 (HAE1) family [K18138]
Sbal678_2667: acriflavin resistance protein [K18138]
Sbal678_0671: acriflavin resistance protein [K18138]
Sbal678_0836: type I secretion outer membrane protein, TolC family [K12340]
Sbal678_1529: acyl-(acyl-carrier-protein)--UDP-N-acetylglucosamine O-acyltransferase [K00677; EC 2.3.1.129]
Sbal678_2793: hypothetical protein [K14205; EC 2.3.2.3]

The pathway described above: Cationic antimicrobial peptide (CAMP) resistance - Shewanella baltica OS678
KEGG pathway sbt01503
Class: Human Diseases > Drug resistance: antimicrobial
